trehalose degradation II (cytosolic) in Isoalcanivorax pacificus
Subsystem of Alcanivorax-pacificus (paromita98/RECONSTRUCTION-OF-GENOME-SCALE-METABOLIC-MODEL), a genome-scale metabolic model of Isoalcanivorax pacificus. It holds 3 reactions.

1. ATP:D-glucose 6-phosphotransferase (rxn00216_c0), EC 2.7.1.1, 2.7.1.2
   ATP + D-Glucose => H+ + ADP + D-glucose-6-phosphate  (cytosol)

2. ATP:beta-D-glucose 6-phosphotransferase (rxn01169_c0), EC 2.7.1.1, 2.7.1.2
   ATP + beta-D-Glucose => H+ + ADP + beta-D-Glucose 6-phosphate  (cytosol)

3. ATP:alpha-D-glucose 6-phosphotransferase (rxn15249_c0), EC 2.7.1.1, 2.7.1.2
   ATP + ALPHA-D-GLUCOSE => H+ + ADP + 6-O-phosphonato-alpha-D-glucopyranose  (cytosol)